Nitrogen metabolism in an organism or community that the file does not name
Subsystem of gel_base_model (margu2/iGEL604-GEM), a genome-scale metabolic model of an organism or community that the file does not name. It holds 11 reactions and 12 genes.

1. L-glutamate:ferredoxin oxidoreductase (transaminating), EC 1.4.7.1
   2 L-Glutamate + 2 Oxidized ferredoxin ⇌ 2-Oxoglutarate + L-Glutamine + 2 H+ + 2 Reduced ferredoxin  (system)
   Genes: IB49_17540
   Note: Included by getKEGGModelForOrganism (using HMMs)

2. L-glutamate:NADP+ oxidoreductase (transaminating), EC 1.4.1.13
   NADP+ + 2 L-Glutamate ⇌ NADPH + 2-Oxoglutarate + L-Glutamine + H+  (system)
   Genes: IB49_17540
   Note: Included by getKEGGModelForOrganism (using HMMs)

3. L-glutamate:NAD+ oxidoreductase (deaminating), EC 1.4.1.2, 1.4.1.3, 1.4.1.14
   H2O + NAD+ + L-Glutamate ⇌ NADH + Ammonia + 2-Oxoglutarate + H+  (system)
   Genes: IB49_02960
   Note: Included by getKEGGModelForOrganism (using HMMs)

4. L-glutamate:NADP+ oxidoreductase (deaminating), EC 1.4.1.3, 1.4.1.4, 1.4.1.13
   H2O + NADP+ + L-Glutamate ⇌ NADPH + Ammonia + 2-Oxoglutarate + H+  (system)
   Genes: IB49_02960 or IB49_17540
   Note: Included by getKEGGModelForOrganism (using HMMs)

5. L-Glutamate:ammonia ligase (ADP-forming), EC 6.3.1.2
   ATP + Ammonia + L-Glutamate ⇌ ADP + Orthophosphate + L-Glutamine  (system)
   Genes: IB49_16875
   Note: Included by getKEGGModelForOrganism (using HMMs)

6. nitrite:ferredoxin oxidoreductase, EC 1.7.7.2
   H2O + Nitrite + 2 Oxidized ferredoxin ⇌ 2 Reduced ferredoxin + Nitrate  (system)
   Genes: IB49_01330
   Note: Included by getKEGGModelForOrganism (using HMMs)

7. nitrite:acceptor oxidoreductase, EC 1.7.99.-
   H2O + Acceptor + Nitrite ⇌ Reduced acceptor + Nitrate  (system)
   Genes: IB49_01330 or IB49_01145 or IB49_01150 or IB49_01160
   Note: Included by getKEGGModelForOrganism (using HMMs)

8. nitrite:quinone oxidoreductase, EC 1.7.5.1
   Nitrate + Hydroquinone (C15603) ⇌ H2O + Nitrite + Quinone  (system)
   Genes: IB49_01145 or IB49_01150 or IB49_01160
   Note: Included by getKEGGModelForOrganism (using HMMs)

9. ethylnitronate:oxygen 2-oxidoreductase (nitrite-forming), EC 1.13.12.16
   Oxygen + Reduced FMN + Ethylnitronate → H2O + FMN + Acetaldehyde + Nitrite  (system)
   Genes: IB49_01360
   Note: Included by getKEGGModelForOrganism (using HMMs)

10. nitrous-oxide:ferricytochrome-c oxidoreductase, EC 1.7.2.5
   2 H+ + 2 Ferrocytochrome c + 2 Nitric oxide ⇌ H2O + 2 Ferricytochrome c + Nitrous oxide  (system)
   Genes: IB49_14080 or IB49_00630
   Note: Included by getKEGGModelForOrganism (using HMMs)

11. ATP:carbamate phosphotransferase, EC 2.7.2.2, 6.3.5.5
   ATP + Carbamate ⇌ ADP + Carbamoyl phosphate  (system)
   Genes: IB49_16005 or IB49_16000
   Note: Included by getKEGGModelForOrganism (using HMMs)

Genes: IB49_17540, IB49_01360, IB49_02960, IB49_16875, IB49_14080, IB49_00630, IB49_01330, IB49_01145, IB49_01150, IB49_01160, IB49_16005, IB49_16000